Fatty acid oxidation in Helicobacter pylori UM034
Subsystem of AGORA2 Helicobacter pylori UM034, a genome-scale metabolic model of Helicobacter pylori UM034, version 2.01. It holds 9 reactions and 7 genes.
Reactions are grouped by the subsystem they have in other AGORA2 strains.

1. acetyl-CoA C-acyltransferase (butanoyl-CoA) (r) (ACACT2r), EC 2.3.1.16
   Acetyl-CoA + Butanoyl-CoA <=> 3-Oxohexanoyl-CoA + CoA  (cytoplasm)
   Genes: H267_RS0108080 or H267_RS0108080 or WP_024117460.1
   MetaNetX MNXR343

2. acetyl-CoA C-acyltransferase (hexanoyl-CoA) (r) (ACACT3r), EC 2.3.1.16
   Acetyl-CoA + Hexanoyl-CoA (n-C6:0CoA) <=> 3-Oxooctanoyl-CoA + CoA  (cytoplasm)
   Genes: H267_RS0108080
   MetaNetX MNXR344

3. acetyl-CoA C-acyltransferase (octanoyl-CoA) (r) (ACACT4r), EC 2.3.1.16
   Acetyl-CoA + Octanoyl-CoA (n-C8:0CoA) <=> 3-Oxodecanoyl-CoA + CoA  (cytoplasm)
   Genes: H267_RS0108080
   MetaNetX MNXR345

4. acetyl-CoA C-acyltransferase (decanoyl-CoA) (r) (ACACT5r), EC 2.3.1.16
   Acetyl-CoA + Decanoyl-CoA (n-C10:0CoA) <=> 3-Oxododecanoyl-CoA + CoA  (cytoplasm)
   Genes: H267_RS0108080
   MetaNetX MNXR346

5. acetyl-CoA C-acyltransferase (dodecanoyl-CoA) (r) (ACACT6r), EC 2.3.1.16
   Acetyl-CoA + Dodecanoyl-CoA (n-C12:0CoA) <=> 3-Oxotetradecanoyl-CoA + CoA  (cytoplasm)
   Genes: H267_RS0108080
   MetaNetX MNXR347

6. acetyl-CoA C-acyltransferase (tetradecanoyl-CoA) (r) (ACACT7r), EC 2.3.1.16
   Acetyl-CoA + Tetradecanoyl-CoA (n-C14:0CoA) <=> 3-oxopalmitoyl-CoA(4-) + CoA  (cytoplasm)
   Genes: H267_RS0108080
   MetaNetX MNXR348

7. O-Acylcarnitine acylhydrolase (ACAH)
   H2O + O-Acylcarnitine <=> R total + L-Carnitine + H+  (cytoplasm)
   Genes: WP_024117144.1

8. Acetyl Coenzyme A Acp Transacylase (ACOATA), EC 2.3.1.38
   acyl carrier protein + Acetyl-CoA <=> Acetyl-ACP + CoA  (cytoplasm)
   Genes: H267_RS0105465 and H267_RS0105085
   MetaNetX MNXR35617

9. Palmitoyl-CoA:retinol O-acyltransferase (PCOAAT)
   O2 + Palmitoyl-CoA (n-C16:0CoA) + All-trans-Retinol => Retinyl Palmitate + CoA + H2O  (cytoplasm)
   Genes: WP_024116542.1 or H267_RS0101465